Pathway: Arginine and proline metabolism - Bacillus amyloliquefaciens LL3
KEGG pathway bql00330
Organism: Bacillus amyloliquefaciens LL3 (Prokaryotes > Bacteria > Bacilli > Bacillus)
Projected from a reference pathway through KEGG orthologs, so not all of it need apply to this organism.
Class: Metabolism > Amino acid metabolism

Polyamine biosynthesis, arginine => agmatine => putrescine => spermidine (module M00133, complete in this genome)
1) L-Arginine => Agmatine. L-Arginine <=> Agmatine + CO2 (R00566, EC 4.1.1.19). Catalysed by arginine decarboxylase: speA (LL3_01571).
2) Agmatine => Putrescine. Agmatine + H2O <=> Putrescine + Urea (R01157, EC 3.5.3.11). Catalysed by agmatinase: speB (LL3_03885).
3) New starting compound: S-Adenosyl-L-methionine => S-Adenosylmethioninamine. S-Adenosyl-L-methionine + H+ <=> S-Adenosylmethioninamine + CO2 (R00178, EC 4.1.1.50). Catalysed by S-adenosylmethionine decarboxylase: speD (LL3_02989).
4) S-Adenosylmethioninamine + Putrescine => Spermidine. S-Adenosylmethioninamine + Putrescine <=> 5'-Methylthioadenosine + Spermidine (R01920, EC 2.5.1.16). Catalysed by spermidine synthase: speE (LL3_03886).

Proline metabolism (module M00972, complete in this genome)
1) L-Ornithine <=> L-Glutamate 5-semialdehyde. L-Ornithine + 2-Oxoglutarate <=> L-Glutamate 5-semialdehyde + L-Glutamate (R00667, EC 2.6.1.13). Catalysed by ornithine--oxo-acid transaminase: rocD (LL3_04169).
2) L-Glutamate 5-semialdehyde <=> (S)-1-Pyrroline-5-carboxylate. L-Glutamate 5-semialdehyde <=> (S)-1-Pyrroline-5-carboxylate + H2O (R03314). Non-enzymatic.
3) (S)-1-Pyrroline-5-carboxylate <=> L-Proline. L-Proline + NAD+ <=> (S)-1-Pyrroline-5-carboxylate + NADH + H+ (R01248, EC 1.5.1.2). Catalysed by pyrroline-5-carboxylate reductase: proH (LL3_02047), proI (LL3_02566). Alternatively: L-Proline + NADP+ <=> (S)-1-Pyrroline-5-carboxylate + NADPH + H+ (R01251, EC 1.5.1.2). Catalysed by pyrroline-5-carboxylate reductase: proH, proI.
4) L-Proline => (S)-1-Pyrroline-5-carboxylate. L-Proline + Quinone <=> (S)-1-Pyrroline-5-carboxylate + Hydroquinone (R01253, EC 1.5.5.2). Catalysed by proline dehydrogenase: ycgM (LL3_00301), fadM (LL3_03406).

Proline biosynthesis, glutamate => proline (module M00015, complete in this genome)
1) L-Glutamate => L-Glutamyl 5-phosphate. ATP + L-Glutamate <=> ADP + L-Glutamyl 5-phosphate (R00239, EC 2.7.2.11). Catalysed by glutamate 5-kinase: proB (LL3_01411), proJ (LL3_02046).
2) L-Glutamyl 5-phosphate => L-Glutamate 5-semialdehyde. L-Glutamate 5-semialdehyde + Orthophosphate + NADP+ <=> L-Glutamyl 5-phosphate + NADPH + H+ (R03313, EC 1.2.1.41). Catalysed by glutamate-5-semialdehyde dehydrogenase: proA (LL3_01412).
3) L-Glutamate 5-semialdehyde <=> (S)-1-Pyrroline-5-carboxylate. L-Glutamate 5-semialdehyde <=> (S)-1-Pyrroline-5-carboxylate + H2O (R03314). Non-enzymatic.
4) (S)-1-Pyrroline-5-carboxylate <=> L-Proline. Reaction R01251 (proH, proI), as in step 3 of module M00972.

Further reactions
- N4-Acetylaminobutanal => 4-Acetamidobutanoate. N4-Acetylaminobutanal + NAD+ + H2O <=> 4-Acetamidobutanoate + NADH + H+ (R05050, EC 1.2.1.3). Catalysed by aldehyde dehydrogenase (NAD+): dhaS (LL3_02102), aldX (LL3_04121).
- L-Glutamate 5-semialdehyde => L-Glutamate. L-Glutamate 5-semialdehyde + NADP+ + H2O <=> L-Glutamate + NADPH + H+ (R13148, EC 1.2.1.88). Catalysed by 1-pyrroline-5-carboxylate dehydrogenase: ycgN (LL3_00302), rocA (LL3_03923).
- L-Arginine => L-Ornithine. L-Arginine + H2O <=> L-Ornithine + Urea (R00551, EC 3.5.3.1). Catalysed by arginase: argI (LL3_04167).
- N(omega)-Hydroxyarginine => Nitric oxide. 2 N(omega)-Hydroxyarginine + Reduced flavodoxin + 2 Oxygen <=> 2 L-Citrulline + 2 Nitric oxide + Oxidized flavodoxin + 2 H2O (R11713, EC 1.14.14.47). Catalysed by nitric-oxide synthase, bacterial: nos (LL3_00786).
- L-Arginine => N(omega)-Hydroxyarginine. 2 L-Arginine + 2 Reduced flavodoxin + 2 Oxygen <=> 2 N(omega)-Hydroxyarginine + 2 Oxidized flavodoxin + 2 H2O (R11712, EC 1.14.14.47). Catalysed by nitric-oxide synthase, bacterial: nos.
- 4-Aminobutyraldehyde => 4-Aminobutanoate. 4-Aminobutyraldehyde + NADP+ + H2O <=> 4-Aminobutanoate + NADPH + H+ (R01986, EC 1.2.1.3). Catalysed by aldehyde dehydrogenase (NAD+): dhaS, aldX.
- 4-Aminobutyraldehyde => 4-Aminobutanoate. 4-Aminobutyraldehyde + NAD+ + H2O <=> 4-Aminobutanoate + NADH + H+ (R02549, EC 1.2.1.3). Catalysed by aldehyde dehydrogenase (NAD+): dhaS, aldX.
- Putrescine => N-Acetylputrescine. Acetyl-CoA + Putrescine <=> CoA + N-Acetylputrescine (R01154, EC 2.3.1.57). Catalysed by diamine N-acetyltransferase: bltD (LL3_00536).
- L-Glutamate 5-semialdehyde => L-Glutamate. L-Glutamate 5-semialdehyde + NAD+ + H2O <=> L-Glutamate + NADH + H+ (R00245, EC 1.2.1.88). Catalysed by 1-pyrroline-5-carboxylate dehydrogenase: ycgN, rocA.
- (S)-1-Pyrroline-5-carboxylate => L-Glutamate. (S)-1-Pyrroline-5-carboxylate + NAD+ + 2 H2O <=> L-Glutamate + NADH + H+ (R00707, EC 1.2.1.88). Catalysed by 1-pyrroline-5-carboxylate dehydrogenase: ycgN, rocA.
- L-1-Pyrroline-3-hydroxy-5-carboxylate => Hydroxyproline. Hydroxyproline + NAD+ <=> L-1-Pyrroline-3-hydroxy-5-carboxylate + NADH + H+ (R03291, EC 1.5.1.2). Catalysed by pyrroline-5-carboxylate reductase: proH, proI.
- L-1-Pyrroline-3-hydroxy-5-carboxylate => Hydroxyproline. Hydroxyproline + NADP+ <=> L-1-Pyrroline-3-hydroxy-5-carboxylate + NADPH + H+ (R03293, EC 1.5.1.2). Catalysed by pyrroline-5-carboxylate reductase: proH, proI.
- L-4-Hydroxyglutamate semialdehyde => L-erythro-4-Hydroxyglutamate. L-erythro-4-Hydroxyglutamate + NADH + H+ <=> L-4-Hydroxyglutamate semialdehyde + NAD+ + H2O (R05051, EC 1.2.1.88). Catalysed by 1-pyrroline-5-carboxylate dehydrogenase: ycgN, rocA.
- L-erythro-4-Hydroxyglutamate => (4R)-4-Hydroxy-2-oxoglutarate. L-erythro-4-Hydroxyglutamate + 2-Oxoglutarate <=> (4R)-4-Hydroxy-2-oxoglutarate + L-Glutamate (R05052, EC 2.6.1.1). Catalysed by aspartate aminotransferase: aspB (LL3_02418); aspartate aminotransferase: yhdR (LL3_01036).
- L-erythro-4-Hydroxyglutamate => (4R)-4-Hydroxy-2-oxoglutarate. D-Aspartate + (4R)-4-Hydroxy-2-oxoglutarate <=> Oxaloacetate + L-erythro-4-Hydroxyglutamate (R05053, EC 2.6.1.21). Catalysed by D-alanine transaminase: LL3_01047.
- L-1-Pyrroline-3-hydroxy-5-carboxylate => L-erythro-4-Hydroxyglutamate. L-1-Pyrroline-3-hydroxy-5-carboxylate + NAD+ + 2 H2O <=> L-erythro-4-Hydroxyglutamate + NADH + H+ (R04444, EC 1.2.1.88). Catalysed by 1-pyrroline-5-carboxylate dehydrogenase: ycgN, rocA.
- L-1-Pyrroline-3-hydroxy-5-carboxylate => L-erythro-4-Hydroxyglutamate. L-1-Pyrroline-3-hydroxy-5-carboxylate + NADP+ + 2 H2O <=> L-erythro-4-Hydroxyglutamate + NADPH + H+ (R04445, EC 1.2.1.88). Catalysed by 1-pyrroline-5-carboxylate dehydrogenase: ycgN, rocA.

Modules complete in this genome
- Polyamine biosynthesis, arginine => agmatine => putrescine => spermidine (M00133)
- Proline biosynthesis, glutamate => proline (M00015)
- Proline degradation, proline => glutamate (M00970)
- Proline metabolism (M00972)
